N-glycan degradation in Helicobacter pylori Hp P 25c
Subsystem of AGORA2 Helicobacter pylori Hp P 25c, a genome-scale metabolic model of Helicobacter pylori Hp P 25c, version 2.01. It holds 3 reactions and 3 genes.
Reactions are grouped by the subsystem they have in other AGORA2 strains.

- CMP-N-acetyl-beta-neuraminate(2-) + alpha-N-acetylneuraminosyl-(2->3)-beta-D-galactosyl-(1->4)-beta-D-glucosylceramide(1-) ⇌ CMP + GD3 + proton in the cytoplasm. CMP-N-acetylneuraminate:alpha-N-acetylneuraminyl-2,3-beta-D-galactoside alpha-2,8-N-acetylneuraminyltransferase, encoded by AYS75_RS05470.
- alpha-N-Acetylneuraminyl-2,3-beta-D-galactosyl-R + CMP-N-acetyl-beta-neuraminate(2-) ⇌ alpha-N-Acetylneuraminyl-2,8-alpha-N-acetylneuraminyl-2,3-beta-D- galactosyl-R + CMP + proton in the cytoplasm. CMP-N-acetylneuraminate:alpha-N-acetylneuraminyl-2,3-beta-D-galactoside alpha-2,8-N-acetylneuraminyltransferase, encoded by AYS75_RS05470.
- D-Galactosyl-1,4-beta-D-glucosyl-R + UDP-D-galactose(2-) ⇌ D-Galactosyl-1,3-beta-D-galactosyl-1,4-beta-D-glucosyl-R + proton + UDP in the cytoplasm. UDP-alpha-D-galactose:D-galactosyl-(1->4)-beta-D-glucosyl-R 3-beta-galactosyltransferase, encoded by WP_001142246.1 or AYS75_RS05165.

Genes: AYS75_RS05470, WP_001142246.1, AYS75_RS05165